One subsystem of 2702.105 (emmamglass/bacterialvaginosis_interactions), a genome-scale metabolic model of Gardnerella vaginalis: 4 reactions and 11 genes.
The model file names no subsystems; reactions are grouped by the subsystem or pathway that their identifiers have in BiGG, VMH, KEGG or MetaCyc, so a group may be only a fragment of its pathway.
The model names genes by KEGG entries, such as gak:X907_0578. These are probably homologs, not this organism's own genes.

1. ATP:selenate adenylyltransferase, EC 2.7.7.4
   Selenate + ATP <-> PPi + Adenylylselenate  (cytosol)
   Genes: gak:X907_0578 or pmob:HG718_01310 or abq:ABAZ39_06030 or azt:TSH58p_03810 or rpe:RPE_1761

2. Hydrogen selenide:NADP+ oxidoreductase, EC 1.8.1.-, 1.8.1.9
   Selenite + 3 NADPH + 4 H+ <-> Selenide + 3 H2O + 3 NADP  (cytosol)
   Genes: cmr:Cycma_1744 or tsm:ASU32_13775 or gvg:HMPREF0421_20118 or tvo:TVG1183005

3. methaneselenol:NADP+ oxidoreductase, EC 1.8.1.9
   Methylselenic acid + 2 NADPH + 3 H+ <-> Methaneselenol + 2 H2O + 2 NADP  (cytosol)
   Genes: cmr:Cycma_1744 or tsm:ASU32_13775 or gvg:HMPREF0421_20118 or tvo:TVG1183005

4. 5-methyltetrahydropteroyltri-L-glutamate:L-selenohomocysteine Se-methyltransferase, EC 2.1.1.13, 2.1.1.14
   Selenohomocysteine + 5-Methyltetrahydropteroyltri-L-glutamate <-> Selenomethionine + Tetrahydropteroyltri-L-glutamate  (cytosol)
   Genes: gvh:HMPREF9231_0819 or daa:AKL17_2636

Genes: gak:X907_0578, pmob:HG718_01310, abq:ABAZ39_06030, azt:TSH58p_03810, rpe:RPE_1761, cmr:Cycma_1744, tsm:ASU32_13775, gvg:HMPREF0421_20118, tvo:TVG1183005, gvh:HMPREF9231_0819, daa:AKL17_2636

Subsystem: Selenocompound metabolism